One subsystem of filtered-Reactions.tbl (DriesClose/Validation-PaRMMoSaHN), a genome-scale metabolic model of an organism or community that the file does not name: 5 reactions and 1 gene.

1. S-Adenosyl-L-methionine:unsaturated-phospholipid methyltransferase (cyclizing), EC 2.1.1.79
   S-Adenosyl-L-methionine + Phospholipid olefinic fatty acid -> H+ + S-Adenosyl-homocysteine + Phospholipid cyclopropane fatty acid  (cytosol)
   Genes: OCPOBL_00305

2. cyclopropane fatty acid synthase (Phosphatidylethanolamine, n-C16:0), EC 2.1.1.79
   2 S-Adenosyl-L-methionine + phosphatidylethanolamine dihexadec-9enoyl -> 3 H+ + 2 S-Adenosyl-homocysteine + cyclopropane phosphatidylethanolamine dihexadec-9,10-cyclo-anoyl  (cytosol)
   Genes: OCPOBL_00305

3. cyclopropane fatty acid synthase (Phosphatidylglycerol, n-C16:0), EC 2.1.1.79
   2 S-Adenosyl-L-methionine + Phosphatidylglycerol dihexadec-9-enoyl -> 2 H+ + 2 S-Adenosyl-homocysteine + cyclopropane phosphatidylglycerol dihexadec-9,10-cyclo-anoyl  (cytosol)
   Genes: OCPOBL_00305

4. cyclopropane fatty acid synthase (Phosphatidylethanolamine, n-C18:0), EC 2.1.1.79
   2 S-Adenosyl-L-methionine + phosphatidylethanolamine dioctadec-11-enoyl -> 3 H+ + 2 S-Adenosyl-homocysteine + cyclopropane phosphatidylethanolamine dioctadec-11,12-cyclo-anoyl  (cytosol)
   Genes: OCPOBL_00305

5. cyclopropane fatty acid synthase (Phosphatidylglycerol, n-C18:0), EC 2.1.1.79
   2 S-Adenosyl-L-methionine + Phosphatidylglycerol dioctadec-11-enoyl -> 2 H+ + 2 S-Adenosyl-homocysteine + cyclopropane phosphatidylglycerol dioctadec-11,12-cyclo-anoyl  (cytosol)
   Genes: OCPOBL_00305

Subsystem: cyclopropane fatty acid (CFA) biosynthesis